Model Exported from COBRA Toolbox (yms-xjtu/gsmmv1): genome-scale metabolic model of an organism or community that the file does not name
File mymodel_CGA009_candidate_v1.14_n2_boundary.xml in the GitHub repository yms-xjtu/gsmmv1.

The model has 1022 reactions, 979 metabolites and 685 genes. Metabolites by compartment: cytosol 904, extracellular 75.

Subsystems (reactions, genes):
- Exchange reaction: 75, 0
- Porphyrin metabolism: 63, 47
- Purine metabolism: 59, 40
- Fatty acid biosynthesis: 40, 21
- Pyrimidine metabolism: 38, 23
- Fatty acid metabolism: 29, 18
- ABC transport: 28, 52
- Benzoate degradation: 27, 29
- Glycerophospholipid metabolism: 26, 15
- Glycine, serine and threonine metabolism: 25, 20
- Aminoacyl-tRNA biosynthesis: 24, 21
- Carotenoid biosynthesis: 24, 6
- Glycolysis / Gluconeogenesis: 19, 26
- Cysteine and Methionine metabolism: 18, 18
- Phenylalanine, tyrosine and tryptophan biosynthesis: 18, 18
- Terpenoid backbone biosynthesis: 18, 10
- Arginine and proline metabolism: 17, 7
- Folate biosynthesis: 17, 8
- Valine, leucine and isoleucine degradation: 17, 19
- Vitamin B6 metabolism: 15, 6
- Glyoxylate and dicarboxylate metabolism: 15, 12
- Citrate cycle (TCA cycle): 14, 17
- Pentose phosphate pathway: 14, 12
- Ubiquinone biosynthesis: 14, 10
- Geraniol degradation: 14, 9
- Urea cycle and metabolism of amino groups: 14, 19
- Valine, leucine and isoleucine biosynthesis: 14, 9
- biomass: 14, 0
- Pantothenate and CoA biosynthesis: 12, 8
- Pyruvate metabolism: 11, 11
- Riboflavin metabolism: 11, 8
- Histidine metabolism: 11, 11
- diffusion: 11, 8
- Nicotinate and nicotinamide metabolism: 10, 8
- Lysine biosynthesis: 9, 9
- Glutamate metabolism: 9, 12
- Glycerolipid metabolism: 9, 5
- Lipopolysaccharide biosynthesis: 9, 8
- Nitrogen metabolism: 9, 19
- Propanoate metabolism: 9, 5
- Peptidoglycan biosynthesis: 8, 7
- Biosynthesis of various nucleotide sugars: 8, 7
- Thiamine metabolism: 8, 6
- Transport: 7, 1
- Biotin metabolism: 7, 5
- Carbon fixation by Calvin cycle: 7, 7
- Fructose and mannose metabolism: 7, 5
- Starch and sucrose metabolism: 7, 7
- proton symport transport: 7, 8
- Galactose metabolism: 6, 3
- Amino sugar and nucleotide sugar metabolism: 6, 4
- Glutathione metabolism: 6, 10
- One carbon pool by folate: 6, 5
- Phenylalanine metabolism: 6, 9
- Tyrosine metabolism: 6, 8
- Biosynthesis of nucleotide sugars: 5, 5
- Aminobenzoate degradation: 5, 5
- Alanine, aspartate and glutamate metabolism: 4, 3
- Butanoate metabolism: 4, 4
- Taurine and hypotaurine metabolism: 4, 4
- Pentose and glucuronate interconversions: 3, 3
- beta-Alanine metabolism: 3, 3
- D-Amino acid metabolism: 3, 3
- Lysine degradation: 3, 1
- Sulfur metabolism: 3, 1
- Arginine biosynthesis: 3, 4
- Naphthalene degradation: 3, 0
- Ubiquinone biosynthesis / anaerobic UbiUV candidate: 3, 0
- Fatty acid biosynthesis/Fatty acid degradation: 2, 1
- sulfur metabolism: 2, 2
- cell wall biosynthesis: 2, 2
- Benzoate degradation/Toluene degradation: 2, 0
- Photosynthetic electron transport: 2, 5
- Carotenoid biosynthesis/LN: 2, 0
- Fatty acid degradation: 2, 2
- Inositol metabolism: 2, 1
- Inositol phosphate metabolism: 2, 1
- Methionine metabolism: 2, 2
- Naphthalene and anthracene degradation: 2, 0
- Synthesis and degradation of ketone bodies: 2, 2
- Tryptophan metabolism: 2, 4
- Biomass demand: 2, 0
- Hydrogen biosynthesis: 1, 0
- Glycerol metabolism: 1, 1
- homoserine: 1, 1
- Chloroalkane and chloroalkene degradation: 1, 11
- Oxidative phosphorylation: 1, 1
- oxidative phosphorylation: 1, 6
- Styrene degradation: 1, 3
- Streptomycin biosynthesis: 1, 1
- Na+ symport transport: 1, 1
- Pyridoxal phosphate salvage: 1, 0
- NAD de novo biosynthesis: 1, 1
- Ubiquinone biosynthesis / anaerobic quinol branch: 1, 1
- Anaerobic quinone redox balancing: 1, 2
- Exchange: 1, 0
- 4-coumarate degradation: 1, 0
- Exchange and demand reactions: 1, 0

Biomass reaction biomass reaction_LN: 0.652 Protein biomass pool + 0.068 RNA biomass pool + 0.024 DNA biomass pool + 0.08199 LN lipid biomass pool + Storage polymer biomass pool + Cell wall biomass pool + Pigment biomass pool + Cofactor biomass pool + Mineral ion biomass pool + Growth-associated maintenance pseudo pool => Biomass

Biomass reaction Protein biomass pseudo-reaction: 0.319728 L-Lysyl-tRNA + 0.674157 L-Alanyl-tRNA + 0.435115 L-Leucyl-tRNA + 0.32 L-Arginyl-tRNA + 0.284247 Gln-tRNA(Gln) + 0.52 Glycyl-tRNA(Gly) + 0.033557 L-Methionyl-tRNA + 0.266667 L-Seryl-tRNA(Ser) + 0.316239 L-Valyl-tRNA(Val) + 0.27193 L-Prolyl-tRNA(Pro) + 0.110497 L-Tyrosyl-tRNA(Tyr) + 0.272727 L-Aspartyl-tRNA(Asp) + 0.284247 L-Glutamyl-tRNA-Glu + 0.103226 L-Histidyl-tRNA(His) + 0.302521 L-Threonyl-tRNA(Thr) + 0.0247934 L-Cysteinyl-tRNA(Cys) + 0.21374 L-Isoleucyl-tRNA(Ile) + 0.272727 Asn-tRNA(Asn) + 0.193939 L-Phenylalanyl-tRNA(Phe) + 0.00980392 L-Tryptophanyl-tRNA(Trp) => 0.110497 tRNA(Tyr) + 0.674157 tRNA(Ala) + 0.32 tRNA(Arg) + 0.272727 tRNA(Asn) + 0.272727 tRNA(Asp) + 0.0247934 tRNA(Cys) + 0.284247 tRNA(Gln) + 0.284247 tRNA-Glu + 0.52 tRNA(Gly) + 0.103226 tRNA(His) + 0.21374 tRNA(Ile) + 0.435115 tRNA(Leu) + 0.319728 tRNA(Lys) + 0.033557 tRNA(Met) + 0.193939 tRNA(Phe) + 0.27193 tRNA(Pro) + 0.266667 tRNA(Ser) + 0.302521 tRNA(Thr) + 0.00980392 tRNA(Trp) + 0.316239 tRNA(Val) + 0.652 Protein biomass pool